One subsystem of ul2_transposed_filled_constrained (YahyaFarooqi/AntiGEM), a genome-scale metabolic model of Bacillus subtilis subsp. subtilis str. 168: 9 reactions and 13 genes.
The model file names no subsystems; reactions are grouped by the subsystem or pathway that their identifiers have in BiGG, VMH, KEGG or MetaCyc, so a group may be only a fragment of its pathway.

- 2400 CDPglycerol + Diglucosyl 1 2 diacylglycerol + 2400 UDPglucose -> 2400 CMP + 4800 H+ + Lipoteichoic acid n24 linked glucose substituted + 2400 UDP in the cytosol. Lipoteichoic acid synthesis  n24   linked  glucose substituted, no gene assigned.
- 2400 CDPglycerol + Diglucosyl 1 2 diacylglycerol + 2400 UDP-N-acetyl-D-glucosamine -> 2400 CMP + 4800 H+ + Lipoteichoic acid n24 linked N acetyl D glucosamine + 2400 UDP in the cytosol. Lipoteichoic acid synthesis  n24   linked  N acetylglucosamine substituted, no gene assigned.
- 2400 CDPglycerol + Diglucosyl 1 2 diacylglycerol -> 2400 CMP + 2400 H+ + Lipoteichoic acid n24 linked unsubstituted in the cytosol. Lipoteichoic acid synthesis  n24   linked  unsubstituted, no gene assigned.
- 2400 D-Alanine + 2400 ATP + 2400 CDPglycerol + Diglucosyl 1 2 diacylglycerol + 2400 H2O -> 2400 AMP + 2400 CMP + 4800 H+ + Lipoteichoic acid n24 linked D alanine substituted + 2400 Diphosphate in the cytosol. Lipoteichoic acid synthesis  n24   unliked  D alanine substituted, encoded by dltA [BSU38500] and dltB [BSU38510] and dltC [BSU38520] and dltD [BSU38530].
- Undecaprenyl-diphospho-N-acetylmuramoyl-(N-acetylglucosamine)-L-ala-D-glu-meso-2,6-diaminopimeloyl-D-ala-D-ala -> H+ + Peptidoglycan subunit of Bacillus subtilis + Undecaprenyl diphosphate in the cytosol. Peptidoglycan subunit synthesis, no gene assigned.
- 45 CDPglycerol + UDP-N-acetyl-D-glucosamine + UDP-N-acetyl-D-mannosamine -> 45 CMP + Glycerol teichoic acid n45 unlinked unsubstituted + 46 H+ + UDP + UMP in the cytosol. Glycerol teichoic acid  n45   unlinked  unsubstituted, encoded by tagA [BSU35750] and tagB [BSU35760] and tagF [BSU35720] and tagG [BSU35710] and tagH [BSU35700] and tagO [BSU35530].
- 30 H2O + 30 UDP N acetyl D galactosamine + 30 UDPglucose -> 60 H+ + Minor teichoic acid acetylgalactosamine glucose phosphate n30 + 30 UDP + 30 UMP in the cytosol. Minor teichoic acid synthesis  n30, encoded by ggaA [BSU35690] and ggaB [BSU35680].
- 45 D-Alanine + 45 ATP + 45 CDPglycerol + 45 H2O + UDP-N-acetyl-D-glucosamine + UDP-N-acetyl-D-mannosamine -> 45 AMP + 45 CMP + Glycerol teichoic acid n45 unlinked D ala substituted + 91 H+ + 45 Diphosphate + UDP + UMP in the cytosol. Glycerol teichoic acid  n45   unlinked  D ala substituted, encoded by dltA [BSU38500] and dltB [BSU38510] and dltC [BSU38520] and dltD [BSU38530] and tagA [BSU35750] and tagB [BSU35760] and tagF [BSU35720] and tagG [BSU35710] and tagH [BSU35700] and tagO [BSU35530].
- 45 CDPglycerol + H2O + UDP-N-acetyl-D-glucosamine + UDP-N-acetyl-D-mannosamine + 45 UDPglucose -> 45 CMP + Glycerol teichoic acid n45 unlinked glucose substituted + 91 H+ + 46 UDP + UMP in the cytosol. Glycerol teichoic acid  n45   unlinked  glucose substituted, encoded by tagA [BSU35750] and tagB [BSU35760] and tagE [BSU35730] and tagF [BSU35720] and tagG [BSU35710] and tagH [BSU35700] and tagO [BSU35530].

Subsystem: Cell wall